Pathway: Biosynthesis of cofactors - Trueperella bernardiae
KEGG pathway tber01240
Organism: Trueperella bernardiae (Prokaryotes > Bacteria > Actinomycetota > Trueperella)
Derived from the reference map by orthology, which does not show that the pathway is active here.
Only part of this genome's gene assignments is listed here.
Class: Pathway map

[Adenine ribonucleotide biosynthesis, IMP => ADP,ATP (module M00049, complete in this genome)]
1. IMP => N6-(1,2-Dicarboxyethyl)-AMP. GTP + IMP + L-Aspartate <=> GDP + Orthophosphate + N6-(1,2-Dicarboxyethyl)-AMP (R01135, EC 6.3.4.4). Catalysed by adenylosuccinate synthase: QPC17_07800.
2. N6-(1,2-Dicarboxyethyl)-AMP => AMP. N6-(1,2-Dicarboxyethyl)-AMP <=> Fumarate + AMP (R01083, EC 4.3.2.2). Catalysed by adenylosuccinate lyase: purB (QPC17_09450).
3. AMP => ADP. ATP + AMP <=> 2 ADP (R00127, EC 2.7.4.3). Catalysed by adenylate kinase: QPC17_02060.
4. ADP => ATP. ATP + NDP <=> ADP + Nucleoside triphosphate (R00331, EC 2.7.4.6). Catalysed by nucleoside-diphosphate kinase: ndk (QPC17_02885).

[Lipoic acid biosynthesis, plants and bacteria, octanoyl-ACP => dihydrolipoyl-E2/H (module M00881, complete in this genome)]
1. Octanoyl-[acp] => [Lipoyl-carrier protein E2]-N6-octanoyl-L-lysine. Octanoyl-[acp] + Lipoyl-carrier protein E2 <=> [Lipoyl-carrier protein E2]-N6-octanoyl-L-lysine + Acyl-carrier protein (R12427, EC 2.3.1.181). Catalysed by lipoyl(octanoyl) transferase: lipB (QPC17_01440).
2. [Lipoyl-carrier protein E2]-N6-octanoyl-L-lysine => Enzyme N6-(dihydrolipoyl)lysine. [Lipoyl-carrier protein E2]-N6-octanoyl-L-lysine + [Fe-S] cluster scaffold protein carrying a [4Fe-4S]2+ cluster + 2 S-Adenosyl-L-methionine + 2 Reduced [2Fe-2S] ferredoxin + 8 H+ <=> Enzyme N6-(dihydrolipoyl)lysine + [Fe-S] cluster scaffold protein + 2 Hydrogen sulfide + 4 Fe2+ + 2 L-Methionine + 2 5'-Deoxyadenosine + 2 Oxidized [2Fe-2S] ferredoxin (R12423, EC 2.8.1.8). Catalysed by lipoyl synthase: lipA (QPC17_01435).
3. From the substrate of step 1: Octanoyl-[acp] => [Glycine cleavage system H]-N6-octanoyl-L-lysine. Octanoyl-[acp] + Glycine cleavage system H <=> [Glycine cleavage system H]-N6-octanoyl-L-lysine + Acyl-carrier protein (R12428, EC 2.3.1.181). Catalysed by lipoyl(octanoyl) transferase: lipB.
4. [Glycine cleavage system H]-N6-octanoyl-L-lysine => Dihydrolipoylprotein. [Glycine cleavage system H]-N6-octanoyl-L-lysine + [Fe-S] cluster scaffold protein carrying a [4Fe-4S]2+ cluster + 2 S-Adenosyl-L-methionine + 2 Reduced [2Fe-2S] ferredoxin + 8 H+ <=> Dihydrolipoylprotein + [Fe-S] cluster scaffold protein + 2 Hydrogen sulfide + 4 Fe2+ + 2 L-Methionine + 2 5'-Deoxyadenosine + 2 Oxidized [2Fe-2S] ferredoxin (R12424, EC 2.8.1.8). Catalysed by lipoyl synthase: lipA.

[Coenzyme A biosynthesis, pantothenate => CoA (module M00120, complete in this genome)]
1. Pantothenate => D-4'-Phosphopantothenate. ATP + Pantothenate <=> ADP + D-4'-Phosphopantothenate (R03018, EC 2.7.1.33). Catalysed by type I pantothenate kinase: coaA (QPC17_02160).
2. D-4'-Phosphopantothenate => (R)-4'-Phosphopantothenoyl-L-cysteine. Reaction R04230 or R04231.
3. (R)-4'-Phosphopantothenoyl-L-cysteine => Pantetheine 4'-phosphate. Reaction R03269.
4. Pantetheine 4'-phosphate => Dephospho-CoA. ATP + Pantetheine 4'-phosphate <=> Diphosphate + Dephospho-CoA (R03035, EC 2.7.7.3). Catalysed by pantetheine-phosphate adenylyltransferase: coaD (QPC17_05570).
5. Dephospho-CoA => CoA. ATP + Dephospho-CoA <=> ADP + CoA (R00130, EC 2.7.1.24). Catalysed by dephospho-CoA kinase: coaE (QPC17_04510).

[Pyrimidine ribonucleotide biosynthesis, UMP => UDP/UTP,CDP/CTP (module M00052, partly present)]
1. UMP <=> UDP. ATP + UMP <=> ADP + UDP (R00158, EC 2.7.4.22). Catalysed by uridylate kinase: pyrH (QPC17_03045).
2. UDP <=> UTP. ATP + UDP <=> ADP + UTP (R00156, EC 2.7.4.6). Catalysed by nucleoside-diphosphate kinase: ndk.
3. UTP => CTP. Reaction R00571 or R00573.
4. CTP <=> CDP. ATP + CDP <=> ADP + CTP (R00570, EC 2.7.4.6). Catalysed by nucleoside-diphosphate kinase: ndk.

[Pantothenate biosynthesis, valine/L-aspartate => pantothenate (module M00119, partly present)]
1. L-Valine <=> 3-Methyl-2-oxobutanoic acid. L-Valine + 2-Oxoglutarate <=> 3-Methyl-2-oxobutanoic acid + L-Glutamate (R01214, EC 2.6.1.42). Catalysed by branched-chain amino acid aminotransferase: QPC17_06340.
2. 3-Methyl-2-oxobutanoic acid => 2-Dehydropantoate. Reaction R01226.
3. 2-Dehydropantoate => (R)-Pantoate. Reaction R02472.
4. New starting compound: L-Aspartate => beta-Alanine. L-Aspartate <=> beta-Alanine + CO2 (R00489, EC 4.1.1.11). Catalysed by aspartate 1-decarboxylase: QPC17_07270.
5. (R)-Pantoate + beta-Alanine => Pantothenate. ATP + (R)-Pantoate + beta-Alanine <=> AMP + Diphosphate + Pantothenate (R02473, EC 6.3.2.1). Catalysed by pantoate--beta-alanine ligase: panC (QPC17_07275).

[Molybdenum cofactor biosynthesis, GTP => molybdenum cofactor (module M00880, partly present)]
1. GTP => (8S)-3',8-Cyclo-7,8-dihydroguanosine 5'-triphosphate. GTP + S-Adenosyl-L-methionine + Reduced acceptor <=> (8S)-3',8-Cyclo-7,8-dihydroguanosine 5'-triphosphate + 5'-Deoxyadenosine + L-Methionine + Acceptor (R09394, EC 4.1.99.22). Catalysed by GTP 3',8-cyclase: moaA (QPC17_08405).
2. (8S)-3',8-Cyclo-7,8-dihydroguanosine 5'-triphosphate => Precursor Z. (8S)-3',8-Cyclo-7,8-dihydroguanosine 5'-triphosphate + H2O <=> Precursor Z + Diphosphate (R11372, EC 4.6.1.17). Catalysed by cyclic pyranopterin monophosphate synthase: moaC (QPC17_08415).
3. Precursor Z => Molybdopterin. Precursor Z + 2 Thiocarboxy-[sulfur-carrier protein] <=> Molybdopterin + 2 Sulfur-carrier protein (R09395, EC 2.8.1.12). Catalysed by molybdopterin synthase catalytic subunit: QPC17_08410.
4. Molybdopterin => Adenylated molybdopterin. Reaction R09726.
5. Adenylated molybdopterin => Molybdoenzyme molybdenum cofactor. Reaction R09735.

[Further reactions]
* Isochorismate => 2-Succinyl-5-enolpyruvyl-6-hydroxy-3-cyclohexene-1-carboxylate. Isochorismate + 2-Oxoglutarate <=> 2-Succinyl-5-enolpyruvyl-6-hydroxy-3-cyclohexene-1-carboxylate + CO2 (R08165, EC 2.2.1.9). Catalysed by 2-succinyl-5-enolpyruvyl-6-hydroxy-3-cyclohexene-1-carboxylate synthase: menD (QPC17_07120).
* L-Glutamate => L-Glutamyl-tRNA(Glu). tRNA(Glu) + L-Glutamate + ATP <=> L-Glutamyl-tRNA(Glu) + Diphosphate + AMP (R05578, EC 6.1.1.17). Catalysed by glutamyl-tRNA synthetase: gltX (QPC17_05755), gluQRS (QPC17_07885).
* Protoporphyrin => Heme. Protoporphyrin + Fe2+ <=> Heme + 2 H+ (R00310, EC 4.98.1.1). Catalysed by protoporphyrin/coproporphyrin ferrochelatase: hemH (QPC17_09040), hemH (QPC17_09525).
* Riboflavin => FMN. ATP + Riboflavin <=> ADP + FMN (R00549, EC 2.7.1.26). Catalysed by riboflavin kinase / FMN adenylyltransferase: QPC17_03165.
* FMN => FAD. ATP + FMN <=> Diphosphate + FAD (R00161, EC 2.7.7.2). Catalysed by riboflavin kinase / FMN adenylyltransferase: QPC17_03165.
* Thiamin monophosphate => Thiamin diphosphate. ATP + Thiamin monophosphate <=> ADP + Thiamin diphosphate (R00617, EC 2.7.4.16). Catalysed by thiamine-monophosphate kinase: thiL (QPC17_05630).
* Demethylmenaquinol => Menaquinol. Demethylmenaquinol + S-Adenosyl-L-methionine <=> Menaquinol + S-Adenosyl-L-homocysteine (R09736, EC 2.1.1.163). Catalysed by demethylmenaquinone methyltransferase / 2-methoxy-6-polyprenyl-1,4-benzoquinol methylase: QPC17_07100.
* 2-Methoxy-6-all-trans-polyprenyl-1,4-benzoquinol => 5-Methoxy-2-methyl-3-(all-trans-polyprenyl)benzene-1,4-diol. S-Adenosyl-L-methionine + 2-Methoxy-6-all-trans-polyprenyl-1,4-benzoquinol <=> S-Adenosyl-L-homocysteine + 5-Methoxy-2-methyl-3-(all-trans-polyprenyl)benzene-1,4-diol (R09737, EC 2.1.1.201). Catalysed by demethylmenaquinone methyltransferase / 2-methoxy-6-polyprenyl-1,4-benzoquinol methylase: QPC17_07100.
* Coproporphyrin III => Fe-coproporphyrin III. Fe-coproporphyrin III + 2 H+ <=> Coproporphyrin III + Fe2+ (R11329, EC 4.99.1.9). Catalysed by protoporphyrin/coproporphyrin ferrochelatase: hemH.
* Nicotinate D-ribonucleotide => Deamino-NAD+. ATP + Nicotinate D-ribonucleotide <=> Diphosphate + Deamino-NAD+ (R03005, EC 2.7.7.18). Catalysed by nicotinate-nucleotide adenylyltransferase: nadD (QPC17_05485).
* Deamino-NAD+ => NAD+. ATP + Deamino-NAD+ + Ammonia <=> AMP + Diphosphate + NAD+ (R00189, EC 6.3.1.5). Catalysed by NAD+ synthase: nadE (QPC17_05860).
* D-Fructose 6-phosphate => D-Mannose 6-phosphate. D-Mannose 6-phosphate <=> D-Fructose 6-phosphate (R00772, EC 5.3.1.8). Catalysed by mannose-6-phosphate isomerase: manA (QPC17_00380).
* 7,8-Dihydroneopterin => 6-(Hydroxymethyl)-7,8-dihydropterin. 7,8-Dihydroneopterin <=> Glycolaldehyde + 6-(Hydroxymethyl)-7,8-dihydropterin (R03504, EC 4.1.2.25). Catalysed by dihydroneopterin aldolase / 2-amino-4-hydroxy-6-hydroxymethyldihydropteridine diphosphokinase: folK (QPC17_07315).
* 6-(Hydroxymethyl)-7,8-dihydropterin => Dihydropteroate. 6-(Hydroxymethyl)-7,8-dihydropterin + 4-Aminobenzoate <=> Dihydropteroate + H2O (R03066, EC 2.5.1.15). Catalysed by dihydropteroate synthase: folP (QPC17_07320).
* 6-Hydroxymethyl-7,8-dihydropterin diphosphate => Dihydropteroate. 6-Hydroxymethyl-7,8-dihydropterin diphosphate + 4-Aminobenzoate <=> Diphosphate + Dihydropteroate (R03067, EC 2.5.1.15). Catalysed by dihydropteroate synthase: folP.
* Dihydropteroate => Dihydrofolate. ATP + Dihydropteroate + L-Glutamate <=> ADP + Orthophosphate + Dihydrofolate (R02237, EC 6.3.2.12, 6.3.2.17). Catalysed by dihydrofolate synthase / folylpolyglutamate synthase: QPC17_02870.
* 2-Oxo-3-hydroxy-4-phosphobutanoate <=> O-Phospho-4-hydroxy-L-threonine. O-Phospho-4-hydroxy-L-threonine + 2-Oxoglutarate <=> 2-Oxo-3-hydroxy-4-phosphobutanoate + L-Glutamate (R05085, EC 2.6.1.52). Catalysed by phosphoserine aminotransferase: serC (QPC17_00390).
* L-Glutamine => Carbamoyl phosphate. 2 ATP + L-Glutamine + HCO3- + H2O <=> 2 ADP + Orthophosphate + L-Glutamate + Carbamoyl phosphate (R00575, EC 6.3.5.5). Catalysed by carbamoyl-phosphate synthase large subunit: carB (QPC17_04235).
* N-Carbamoyl-L-aspartate => (S)-Dihydroorotate. (S)-Dihydroorotate + H2O <=> N-Carbamoyl-L-aspartate (R01993, EC 3.5.2.3). Catalysed by dihydroorotase: QPC17_07950.
* Orotidine 5'-phosphate => UMP. Orotidine 5'-phosphate <=> UMP + CO2 (R00965, EC 4.1.1.23). Catalysed by orotidine-5'-phosphate decarboxylase: pyrF (QPC17_07945).
* Tetrahydrofolate => 5,10-Methylenetetrahydrofolate. 5,10-Methylenetetrahydrofolate + Glycine + H2O <=> Tetrahydrofolate + L-Serine (R00945, EC 2.1.2.1). Catalysed by glycine hydroxymethyltransferase: glyA (QPC17_02545).
* D-Ribose 5-phosphate + D-Glyceraldehyde 3-phosphate + L-Glutamine => Pyridoxal phosphate. D-Ribose 5-phosphate + D-Glyceraldehyde 3-phosphate + L-Glutamine <=> Pyridoxal phosphate + L-Glutamate + 3 H2O + Orthophosphate (R10089, EC 4.3.3.6). Catalysed by pyridoxal 5'-phosphate synthase pdxS subunit: pdxS (QPC17_05410).
* GTP => 7,8-Dihydroneopterin 3'-triphosphate. GTP + H2O <=> 7,8-Dihydroneopterin 3'-triphosphate + Formate (R00424, EC 3.5.4.16). Catalysed by GTP cyclohydrolase IA: folE (QPC17_07325).
* Tetrahydrofolate <=> THF-L-glutamate. ATP + Tetrahydrofolate + L-Glutamate <=> ADP + Orthophosphate + THF-L-glutamate (R00942, EC 6.3.2.17). Catalysed by dihydrofolate synthase / folylpolyglutamate synthase: QPC17_02870.
* Enzyme N6-(dihydrolipoyl)lysine <=> Enzyme N6-(lipoyl)lysine. Enzyme N6-(dihydrolipoyl)lysine + NAD+ <=> Enzyme N6-(lipoyl)lysine + NADH + H+ (R07618, EC 1.8.1.4). Catalysed by dihydrolipoyl dehydrogenase: lpdA (QPC17_03745).
* L-Methionine => S-Adenosyl-L-methionine. Orthophosphate + Diphosphate + S-Adenosyl-L-methionine <=> ATP + L-Methionine + H2O (R00177, EC 2.5.1.6). Catalysed by S-adenosylmethionine synthetase: metK (QPC17_00605), metK (QPC17_04260), metK (QPC17_06035).
* Nicotinate => Nicotinate D-ribonucleotide. Nicotinate D-ribonucleotide + Diphosphate + ADP + Orthophosphate <=> Nicotinate + 5-Phospho-alpha-D-ribose 1-diphosphate + ATP + H2O + H+ (R01724, EC 6.3.4.21). Catalysed by nicotinate phosphoribosyltransferase: QPC17_05825.
* THF-polyglutamate <=> THF-polyglutamate. ATP + THF-polyglutamate(n) + L-Glutamate <=> ADP + Orthophosphate + THF-polyglutamate(n+1) (R04241, EC 6.3.2.17). Catalysed by dihydrofolate synthase / folylpolyglutamate synthase: QPC17_02870.

[Modules complete in this genome]
* Adenine ribonucleotide biosynthesis, IMP => ADP,ATP (M00049)
* Coenzyme A biosynthesis, pantothenate => CoA (M00120)
* Lipoic acid biosynthesis, plants and bacteria, octanoyl-ACP => dihydrolipoyl-E2/H (M00881)
